# Metabolic pathways - Stenotrophomonas sp. MYb57 (part 4 of 8)
KEGG pathway stem01100
Organism: Stenotrophomonas sp. MYb57 (Prokaryotes > Bacteria > other Gammaproteobacteria > Stenotrophomonas)
Genes are placed on KEGG's reference pathway by orthology. The organism may not use every step.

[UDP-Glc biosynthesis, Glc => UDP-Glc (module M00549, complete in this genome)]
(3) D-Glucose 1-phosphate <=> UDP-glucose. UTP + D-Glucose 1-phosphate <=> Diphosphate + UDP-glucose (R00289, EC 2.7.7.9). Catalysed by UTP--glucose-1-phosphate uridylyltransferase: galU (CLM74_09310).

[Betaine biosynthesis, choline => betaine (module M00555, complete in this genome)]
(1) Choline <=> Betaine aldehyde. Choline + Acceptor <=> Betaine aldehyde + Reduced acceptor (R01025, EC 1.1.99.1). Catalysed by choline dehydrogenase: betA (CLM74_10260).
(2) Betaine aldehyde <=> Betaine. Betaine aldehyde + NAD+ + H2O <=> Betaine + NADH + 2 H+ (R02565, EC 1.2.1.8). Catalysed by betaine-aldehyde dehydrogenase: CLM74_10265. Alternatively: Betaine aldehyde + NADP+ + H2O <=> Betaine + NADPH + 2 H+ (R02566, EC 1.2.1.8). Catalysed by betaine-aldehyde dehydrogenase: CLM74_10265.

[Phosphatidylethanolamine (PE) biosynthesis, PA => PS => PE (module M00093, complete in this genome)]
(1) Phosphatidate <=> CDP-diacylglycerol. CTP + Phosphatidate <=> Diphosphate + CDP-diacylglycerol (R01799, EC 2.7.7.41). Catalysed by phosphatidate cytidylyltransferase: CLM74_07210, CLM74_19170.
(2) CDP-diacylglycerol <=> Phosphatidylserine. CDP-diacylglycerol + L-Serine <=> CMP + Phosphatidylserine (R01800, EC 2.7.8.8). Catalysed by CDP-diacylglycerol---serine O-phosphatidyltransferase: pssA (CLM74_02895), CLM74_13170.
(3) Phosphatidylserine <=> Phosphatidylethanolamine. Phosphatidylserine <=> Phosphatidylethanolamine + CO2 (R02055, EC 4.1.1.65). Catalysed by phosphatidylserine decarboxylase: psd (CLM74_15155).

[GDP-Man biosynthesis, Fru-6P => GDP-Man (module M01000, complete in this genome)]
(1) D-Fructose 6-phosphate <=> D-Mannose 6-phosphate. D-Mannose 6-phosphate <=> D-Fructose 6-phosphate (R00772, EC 5.3.1.8). Catalysed by mannose-1-phosphate guanylyltransferase / mannose-6-phosphate isomerase: CLM74_02815.
(2) D-Mannose 6-phosphate <=> D-Mannose 1-phosphate (R01818, EC 5.4.2.8). Catalysed by phosphomannomutase / phosphoglucomutase: CLM74_01555, CLM74_02820.
(3) D-Mannose 1-phosphate <=> GDP-mannose. GTP + D-Mannose 1-phosphate <=> Diphosphate + GDP-mannose (R00885, EC 2.7.7.13). Catalysed by mannose-1-phosphate guanylyltransferase / mannose-6-phosphate isomerase: CLM74_02815.

[Glutathione biosynthesis, glutamate => glutathione (module M00118, complete in this genome)]
(1) L-Glutamate <=> gamma-L-Glutamyl-L-cysteine. ATP + L-Glutamate + L-Cysteine <=> ADP + Orthophosphate + gamma-L-Glutamyl-L-cysteine (R00894, EC 6.3.2.2). Catalysed by glutamate---cysteine ligase: CLM74_17875.
(2) gamma-L-Glutamyl-L-cysteine <=> Glutathione. ATP + gamma-L-Glutamyl-L-cysteine + Glycine <=> ADP + Orthophosphate + Glutathione (R00497, EC 6.3.2.3). Catalysed by glutathione synthase: gshB (CLM74_16415).

[Proline degradation, proline => glutamate (module M00970, complete in this genome)]
(1) L-Proline <=> (S)-1-Pyrroline-5-carboxylate. L-Proline + Quinone <=> (S)-1-Pyrroline-5-carboxylate + Hydroquinone (R01253, EC 1.5.5.2). Catalysed by RHH-type transcriptional regulator, proline utilization regulon repressor / proline dehydrogenase / delta 1-pyrroline-5-carboxylate dehydrogenase: CLM74_01735.
(2) (S)-1-Pyrroline-5-carboxylate <=> L-Glutamate 5-semialdehyde. L-Glutamate 5-semialdehyde <=> (S)-1-Pyrroline-5-carboxylate + H2O (R03314). Non-enzymatic.
(3) L-Glutamate 5-semialdehyde <=> L-Glutamate. L-Glutamate 5-semialdehyde + NADP+ + H2O <=> L-Glutamate + NADPH + H+ (R13148, EC 1.2.1.88). Catalysed by RHH-type transcriptional regulator, proline utilization regulon repressor / proline dehydrogenase / delta 1-pyrroline-5-carboxylate dehydrogenase: CLM74_01735.

[UDP-GlcA/GalA biosynthesis, UDP-Glc => UDP-GlcA => UDP-GalA (module M00999, complete in this genome)]
(1) UDP-glucose <=> UDP-glucuronate. UDP-glucose + H2O + 2 NAD+ <=> UDP-glucuronate + 2 NADH + 2 H+ (R00286, EC 1.1.1.22). Catalysed by UDPglucose 6-dehydrogenase: CLM74_13900.
(2) UDP-glucuronate <=> UDP-D-galacturonate (R01385, EC 5.1.3.6). Catalysed by UDP-glucuronate 4-epimerase: CLM74_20840.

[Reductive pentose phosphate cycle (Calvin cycle) (module M00165, partly present)]
(1) CO2 + D-Ribulose 1,5-bisphosphate <=> 3-Phospho-D-glycerate. Reaction R00024. No gene is listed for this step.
(2) 3-Phospho-D-glycerate <=> 3-Phospho-D-glyceroyl phosphate. Reaction R01512 (pgk), as in step 7 of module M00001.
(3) 3-Phospho-D-glyceroyl phosphate <=> D-Glyceraldehyde 3-phosphate. Reaction R01061 (gap), as in step 6 of module M00001.
(4) D-Glyceraldehyde 3-phosphate <=> Glycerone phosphate. Reaction R01015 (CLM74_15020), as in step 5 of module M00001.
(5) D-Glyceraldehyde 3-phosphate + Glycerone phosphate <=> D-Fructose 1,6-bisphosphate. Reaction R01068 (CLM74_16995), as in step 4 of module M00001.
(6) D-Fructose 1,6-bisphosphate <=> D-Fructose 6-phosphate. D-Fructose 1,6-bisphosphate + H2O <=> D-Fructose 6-phosphate + Orthophosphate (R00762, EC 3.1.3.11). Catalysed by fructose-1,6-bisphosphatase I: CLM74_00100.
(7) D-Fructose 6-phosphate + D-Glyceraldehyde 3-phosphate <=> D-Erythrose 4-phosphate + D-Xylulose 5-phosphate. Reaction R01067 (tkt), as in step 8 of module M00004.
(8) D-Erythrose 4-phosphate + Glycerone phosphate <=> Sedoheptulose 1,7-bisphosphate. Sedoheptulose 1,7-bisphosphate <=> Glycerone phosphate + D-Erythrose 4-phosphate (R01829, EC 4.1.2.13). Catalysed by fructose-bisphosphate aldolase, class I: CLM74_16995.
(9) From the product of step 7: D-Erythrose 4-phosphate + D-Fructose 6-phosphate <=> Sedoheptulose 7-phosphate + D-Glyceraldehyde 3-phosphate. Reaction R08575 (CLM74_03720), as in step 7 of module M00004.
(10) From the product of step 8: Sedoheptulose 1,7-bisphosphate <=> Sedoheptulose 7-phosphate. Reaction R01845. No gene is listed for this step.
(11) Sedoheptulose 7-phosphate + D-Glyceraldehyde 3-phosphate <=> D-Ribose 5-phosphate + D-Xylulose 5-phosphate. Reaction R01641 (tkt), as in step 6 of module M00004.
(12) D-Ribose 5-phosphate <=> D-Ribulose 5-phosphate. Reaction R01056 (CLM74_17310), as in step 5 of module M00004.
(13) From the product of step 11: D-Xylulose 5-phosphate <=> D-Ribulose 5-phosphate. Reaction R01529 (CLM74_19545), as in step 4 of module M00004.
(14) D-Ribulose 5-phosphate <=> D-Ribulose 1,5-bisphosphate. Reaction R01523. No gene is listed for this step.

[KDO2-lipid A biosynthesis, Raetz pathway, LpxL-LpxM type (module M00060, partly present)]
(1) UDP-N-acetyl-alpha-D-glucosamine <=> UDP-3-O-(3-hydroxytetradecanoyl)-N-acetylglucosamine. (3R)-3-Hydroxytetradecanoyl-[acyl-carrier protein] + UDP-N-acetyl-alpha-D-glucosamine <=> Acyl-carrier protein + UDP-3-O-(3-hydroxytetradecanoyl)-N-acetylglucosamine (R04567, EC 2.3.1.129). Catalysed by UDP-N-acetylglucosamine acyltransferase: CLM74_07180.
(2) UDP-3-O-(3-hydroxytetradecanoyl)-N-acetylglucosamine <=> UDP-3-O-(3-hydroxytetradecanoyl)-D-glucosamine. UDP-3-O-(3-hydroxytetradecanoyl)-N-acetylglucosamine + H2O <=> UDP-3-O-(3-hydroxytetradecanoyl)-D-glucosamine + Acetate (R04587, EC 3.5.1.108). Catalysed by UDP-3-O-[3-hydroxymyristoyl] N-acetylglucosamine deacetylase: CLM74_03385.
(3) UDP-3-O-(3-hydroxytetradecanoyl)-D-glucosamine <=> UDP-2,3-bis(3-hydroxytetradecanoyl)glucosamine. UDP-3-O-(3-hydroxytetradecanoyl)-D-glucosamine + (3R)-3-Hydroxytetradecanoyl-[acyl-carrier protein] <=> UDP-2,3-bis(3-hydroxytetradecanoyl)glucosamine + Acyl-carrier protein (R04550, EC 2.3.1.191). Catalysed by UDP-3-O-[3-hydroxymyristoyl] glucosamine N-acyltransferase: lpxD (CLM74_07190).
(4) UDP-2,3-bis(3-hydroxytetradecanoyl)glucosamine <=> Lipid X. UDP-2,3-bis(3-hydroxytetradecanoyl)glucosamine + H2O <=> UMP + Lipid X (R04549, EC 3.6.1.54). Catalysed by UDP-2,3-diacylglucosamine hydrolase: lpxH (CLM74_04365).
(5) UDP-2,3-bis(3-hydroxytetradecanoyl)glucosamine + Lipid X <=> Lipid A disaccharide. UDP-2,3-bis(3-hydroxytetradecanoyl)glucosamine + Lipid X <=> UDP + Lipid A disaccharide (R04606, EC 2.4.1.182). Catalysed by lipid-A-disaccharide synthase: CLM74_07175.
(6) Lipid A disaccharide <=> 2,3,2'3'-Tetrakis(3-hydroxytetradecanoyl)-D-glucosaminyl-1,6-beta-D-glucosamine 1,4'-bisphosphate. ATP + Lipid A disaccharide <=> ADP + 2,3,2'3'-Tetrakis(3-hydroxytetradecanoyl)-D-glucosaminyl-1,6-beta-D-glucosamine 1,4'-bisphosphate (R04657, EC 2.7.1.130). Catalysed by tetraacyldisaccharide 4'-kinase: CLM74_07930.
(7) 2,3,2'3'-Tetrakis(3-hydroxytetradecanoyl)-D-glucosaminyl-1,6-beta-D-glucosamine 1,4'-bisphosphate <=> 3-Deoxy-D-manno-octulosonyl-lipid IV(A). 2,3,2'3'-Tetrakis(3-hydroxytetradecanoyl)-D-glucosaminyl-1,6-beta-D-glucosamine 1,4'-bisphosphate + CMP-3-deoxy-D-manno-octulosonate <=> 3-Deoxy-D-manno-octulosonyl-lipid IV(A) + CMP (R04658, EC 2.4.99.12). Catalysed by 3-deoxy-D-manno-octulosonic-acid transferase: CLM74_17610.
(8) 3-Deoxy-D-manno-octulosonyl-lipid IV(A) <=> KDO2-lipid IVA. 3-Deoxy-D-manno-octulosonyl-lipid IV(A) + CMP-3-deoxy-D-manno-octulosonate <=> KDO2-lipid IVA + CMP (R05074, EC 2.4.99.13). Catalysed by 3-deoxy-D-manno-octulosonic-acid transferase: CLM74_17610.
(9) KDO2-lipid IVA <=> Lauroyl-KDO2-lipid IV(A). Dodecanoyl-[acyl-carrier protein] + KDO2-lipid IVA <=> Lauroyl-KDO2-lipid IV(A) + Acyl-carrier protein (R05146, EC 2.3.1.241). Catalysed by Kdo2-lipid IVA lauroyltransferase/acyltransferase: CLM74_17615, CLM74_18810.
(10) Lauroyl-KDO2-lipid IV(A) <=> KDO2-lipid A. Reaction R05075. No gene is listed for this step.

[Methionine biosynthesis, aspartate => homoserine => methionine (module M00017, partly present)]
(1) L-Aspartate <=> 4-Phospho-L-aspartate. Reaction R00480 (CLM74_09850, lysA), as in step 1 of module M00016.
(2) 4-Phospho-L-aspartate <=> L-Aspartate 4-semialdehyde. Reaction R02291 (CLM74_15130), as in step 2 of module M00016.
(3) L-Aspartate 4-semialdehyde <=> L-Homoserine. Reaction R01773 (CLM74_16175, CLM74_09850), as in step 3 of module M00018. Alternatively: Reaction R01775 (CLM74_16175, CLM74_09850), as in step 3 of module M00018.
(4) L-Homoserine <=> O-Succinyl-L-homoserine. Succinyl-CoA + L-Homoserine <=> CoA + O-Succinyl-L-homoserine (R01777, EC 2.3.1.46). Catalysed by homoserine O-acetyltransferase/O-succinyltransferase: CLM74_14355, CLM74_16185.
(5) O-Succinyl-L-homoserine <=> L-Cystathionine. O-Succinyl-L-homoserine + L-Cysteine <=> L-Cystathionine + Succinate (R03260, EC 2.5.1.48). Catalysed by cystathionine gamma-synthase: metB (CLM74_16180).
(6) From the product of step 3: L-Homoserine <=> O-Phospho-L-homoserine. Reaction R01771 (CLM74_09855), as in step 4 of module M00018.
(7) O-Phospho-L-homoserine <=> L-Cystathionine. Reaction R13363. No gene is listed for this step.
(8) L-Cystathionine <=> L-Homocysteine. Reaction R01286. No gene is listed for this step.
(9) L-Homocysteine <=> L-Methionine. 5-Methyltetrahydrofolate + L-Homocysteine <=> Tetrahydrofolate + L-Methionine (R00946, EC 2.1.1.13). Catalysed by 5-methyltetrahydrofolate--homocysteine methyltransferase: CLM74_13880, CLM74_13885. Alternatively: 5-Methyltetrahydropteroyltri-L-glutamate + L-Homocysteine <=> Tetrahydropteroyltri-L-glutamate + L-Methionine (R04405, EC 2.1.1.14). Catalysed by 5-methyltetrahydropteroyltriglutamate--homocysteine methyltransferase: CLM74_11325.

[Reductive citrate cycle (Arnon-Buchanan cycle) (module M00173, partly present)]
(1) Acetyl-CoA <=> Pyruvate. Reaction R01196 or R10866. No gene is listed for this step.
(2) Pyruvate <=> Phosphoenolpyruvate. ATP + Pyruvate + H2O <=> AMP + Phosphoenolpyruvate + Orthophosphate (R00199, EC 2.7.9.2). Catalysed by pyruvate, water dikinase: CLM74_13195.
(3) Phosphoenolpyruvate <=> Oxaloacetate. Orthophosphate + Oxaloacetate <=> H2O + Phosphoenolpyruvate + CO2 (R00345, EC 4.1.1.31). Catalysed by phosphoenolpyruvate carboxylase: CLM74_03470.
(4) Oxaloacetate <=> (S)-Malate. Reaction R00342 (CLM74_04235), as in step 10 of module M00009.
(5) (S)-Malate <=> Fumarate. Reaction R01082 (CLM74_14095, aspA), as in step 9 of module M00009.
(6) Fumarate <=> Succinate. Reaction R02164 (CLM74_08675, CLM74_08680, sdhC, sdhD), as in step 8 of module M00009.
(7) Succinate <=> Succinyl-CoA. Reaction R00405 (CLM74_16790, CLM74_16795), as in step 7 of module M00009.
(8) Succinyl-CoA <=> 2-Oxoglutarate. Reaction R01197. No gene is listed for this step.
(9) 2-Oxoglutarate <=> Isocitrate. Reaction R00267 (CLM74_19310), as in step 3 of module M00009.
(10) Isocitrate <=> cis-Aconitate. Reaction R01900 (acnA, acnB), as in step 2 of module M00009.
(11) cis-Aconitate <=> Citrate. Reaction R01325 (acnA, acnB), as in step 2 of module M00009.
(12) Citrate <=> (3S)-Citryl-CoA. Reaction R01322. No gene is listed for this step.
(13) (3S)-Citryl-CoA <=> Oxaloacetate + Acetyl-CoA. Reaction R00354. No gene is listed for this step.

[C5 isoprenoid biosynthesis, non-mevalonate pathway (module M00096, partly present)]
(1) D-Glyceraldehyde 3-phosphate + Pyruvate <=> 1-Deoxy-D-xylulose 5-phosphate. Pyruvate + D-Glyceraldehyde 3-phosphate <=> 1-Deoxy-D-xylulose 5-phosphate + CO2 (R05636, EC 2.2.1.7). Catalysed by 1-deoxy-D-xylulose-5-phosphate synthase: CLM74_14715.
(2) 1-Deoxy-D-xylulose 5-phosphate <=> 2-C-Methyl-D-erythritol 4-phosphate. 2-C-Methyl-D-erythritol 4-phosphate + NADP+ <=> 1-Deoxy-D-xylulose 5-phosphate + NADPH + H+ (R05688, EC 1.1.1.267). Catalysed by 1-deoxy-D-xylulose-5-phosphate reductoisomerase: CLM74_07205.
(3) 2-C-Methyl-D-erythritol 4-phosphate <=> 4-(Cytidine 5'-diphospho)-2-C-methyl-D-erythritol. 2-C-Methyl-D-erythritol 4-phosphate + CTP <=> 4-(Cytidine 5'-diphospho)-2-C-methyl-D-erythritol + Diphosphate (R05633, EC 2.7.7.60). Catalysed by 2-C-methyl-D-erythritol 4-phosphate cytidylyltransferase: CLM74_08275.
(4) 4-(Cytidine 5'-diphospho)-2-C-methyl-D-erythritol <=> 2-Phospho-4-(cytidine 5'-diphospho)-2-C-methyl-D-erythritol. 4-(Cytidine 5'-diphospho)-2-C-methyl-D-erythritol + ATP <=> 2-Phospho-4-(cytidine 5'-diphospho)-2-C-methyl-D-erythritol + ADP (R05634, EC 2.7.1.148). Catalysed by 4-diphosphocytidyl-2-C-methyl-D-erythritol kinase: CLM74_03900.
(5) 2-Phospho-4-(cytidine 5'-diphospho)-2-C-methyl-D-erythritol <=> 2-C-Methyl-D-erythritol 2,4-cyclodiphosphate. 2-Phospho-4-(cytidine 5'-diphospho)-2-C-methyl-D-erythritol <=> 2-C-Methyl-D-erythritol 2,4-cyclodiphosphate + CMP (R05637, EC 4.6.1.12). Catalysed by 2-C-methyl-D-erythritol 2,4-cyclodiphosphate synthase: ispF (CLM74_08280).
(6) 2-C-Methyl-D-erythritol 2,4-cyclodiphosphate <=> 1-Hydroxy-2-methyl-2-butenyl 4-diphosphate. 2-C-Methyl-D-erythritol 2,4-cyclodiphosphate + 2 Reduced ferredoxin <=> 1-Hydroxy-2-methyl-2-butenyl 4-diphosphate + H2O + 2 Oxidized ferredoxin (R08689, EC 1.17.7.1). Catalysed by (E)-4-hydroxy-3-methylbut-2-enyl-diphosphate synthase: CLM74_08610. Alternatively: 1-Hydroxy-2-methyl-2-butenyl 4-diphosphate + H2O + Oxidized flavodoxin <=> 2-C-Methyl-D-erythritol 2,4-cyclodiphosphate + Reduced flavodoxin (R10859, EC 1.17.7.3). Catalysed by (E)-4-hydroxy-3-methylbut-2-enyl-diphosphate synthase: CLM74_08610.
(7) 1-Hydroxy-2-methyl-2-butenyl 4-diphosphate <=> Isopentenyl diphosphate. 1-Hydroxy-2-methyl-2-butenyl 4-diphosphate + 2 Reduced ferredoxin + 2 H+ <=> Isopentenyl diphosphate + 2 Oxidized ferredoxin + H2O (R05884, EC 1.17.7.4). Catalysed by 4-hydroxy-3-methylbut-2-en-1-yl diphosphate reductase: CLM74_06010.
(8) Isopentenyl diphosphate <=> Dimethylallyl diphosphate. Reaction R01123. No gene is listed for this step.

[Pimeloyl-ACP biosynthesis, BioC-BioH pathway, malonyl-ACP => pimeloyl-ACP (module M00572, partly present)]
(1) Malonyl-[acyl-carrier protein] <=> Malonyl-[acp] methyl ester. S-Adenosyl-L-methionine + Malonyl-[acyl-carrier protein] <=> S-Adenosyl-L-homocysteine + Malonyl-[acp] methyl ester (R09543, EC 2.1.1.197). Catalysed by malonyl-CoA O-methyltransferase: bioC (CLM74_20200).
(2) Malonyl-[acp] methyl ester <=> 3-Ketoglutaryl-[acp] methyl ester. Malonyl-[acp] methyl ester + Malonyl-[acyl-carrier protein] <=> 3-Ketoglutaryl-[acp] methyl ester + CO2 + Acyl-carrier protein (R10115, EC 2.3.1.179, 2.3.1.41). Catalysed by 3-oxoacyl-[acyl-carrier-protein] synthase I: CLM74_02450, CLM74_20575; 3-oxoacyl-[acyl-carrier-protein] synthase II: fabF, CLM74_20560.
(3) 3-Ketoglutaryl-[acp] methyl ester <=> 3-Hydroxyglutaryl-[acp] methyl ester. 3-Ketoglutaryl-[acp] methyl ester + NADPH + H+ <=> 3-Hydroxyglutaryl-[acp] methyl ester + NADP+ (R10116, EC 1.1.1.100). Catalysed by 3-oxoacyl-[acyl-carrier protein] reductase: fabG, CLM74_05655, CLM74_11905, CLM74_16275, CLM74_16335, CLM74_20195, CLM74_20565.
(4) 3-Hydroxyglutaryl-[acp] methyl ester <=> Enoylglutaryl-[acp] methyl ester. 3-Hydroxyglutaryl-[acp] methyl ester <=> Enoylglutaryl-[acp] methyl ester + H2O (R10117, EC 4.2.1.59). Catalysed by 3-hydroxyacyl-[acyl-carrier-protein] dehydratase: fabZ.
(5) Enoylglutaryl-[acp] methyl ester <=> Glutaryl-[acp] methyl ester. Reaction R10118. No gene is listed for this step.
(6) Glutaryl-[acp] methyl ester <=> 3-Ketopimeloyl-[acp] methyl ester. Glutaryl-[acp] methyl ester + Malonyl-[acyl-carrier protein] <=> 3-Ketopimeloyl-[acp] methyl ester + CO2 + Acyl-carrier protein (R10119, EC 2.3.1.179, 2.3.1.41). Catalysed by 3-oxoacyl-[acyl-carrier-protein] synthase I: CLM74_02450, CLM74_20575; 3-oxoacyl-[acyl-carrier-protein] synthase II: fabF, CLM74_20560.
(7) 3-Ketopimeloyl-[acp] methyl ester <=> 3-Hydroxypimeloyl-[acp] methyl ester. 3-Ketopimeloyl-[acp] methyl ester + NADPH + H+ <=> 3-Hydroxypimeloyl-[acp] methyl ester + NADP+ (R10120, EC 1.1.1.100). Catalysed by 3-oxoacyl-[acyl-carrier protein] reductase: fabG, CLM74_05655, CLM74_11905, CLM74_16275, CLM74_16335, CLM74_20195, CLM74_20565.
(8) 3-Hydroxypimeloyl-[acp] methyl ester <=> Enoylpimeloyl-[acp] methyl ester. 3-Hydroxypimeloyl-[acp] methyl ester <=> Enoylpimeloyl-[acp] methyl ester + H2O (R10121, EC 4.2.1.59). Catalysed by 3-hydroxyacyl-[acyl-carrier-protein] dehydratase: fabZ.
(9) Enoylpimeloyl-[acp] methyl ester <=> Pimeloyl-[acyl-carrier protein] methyl ester. Reaction R10122. No gene is listed for this step.
(10) Pimeloyl-[acyl-carrier protein] methyl ester <=> Pimeloyl-[acyl-carrier protein]. Pimeloyl-[acyl-carrier protein] methyl ester + H2O <=> Pimeloyl-[acyl-carrier protein] + Methanol (R09725, EC 3.1.1.85). Catalysed by pimeloyl-[acyl-carrier protein] methyl ester esterase: bioH (CLM74_20190).

[NAD biosynthesis, tryptophan => quinolinate => NAD (module M00912, partly present)]
(1) L-Tryptophan <=> L-Formylkynurenine. L-Tryptophan + Oxygen <=> L-Formylkynurenine (R00678, EC 1.13.11.11). Catalysed by tryptophan 2,3-dioxygenase: CLM74_19645.
(2) L-Formylkynurenine <=> L-Kynurenine. Reaction R01959. No gene is listed for this step.
(3) L-Kynurenine <=> 3-Hydroxy-L-kynurenine. L-Kynurenine + Oxygen + NADPH + H+ <=> 3-Hydroxy-L-kynurenine + NADP+ + H2O (R01960, EC 1.14.13.9). Catalysed by kynurenine 3-monooxygenase: CLM74_13815.
(4) 3-Hydroxy-L-kynurenine <=> 3-Hydroxyanthranilate. 3-Hydroxy-L-kynurenine + H2O <=> 3-Hydroxyanthranilate + L-Alanine (R02668, EC 3.7.1.3). Catalysed by kynureninase: kynU (CLM74_13810).
(5) 3-Hydroxyanthranilate <=> 2-Amino-3-carboxymuconate semialdehyde. 3-Hydroxyanthranilate + Oxygen <=> 2-Amino-3-carboxymuconate semialdehyde (R02665, EC 1.13.11.6). Catalysed by 3-hydroxyanthranilate 3,4-dioxygenase: CLM74_13805.
(6) 2-Amino-3-carboxymuconate semialdehyde <=> Quinolinate. Quinolinate + H2O <=> 2-Amino-3-carboxymuconate semialdehyde (R04293). Non-enzymatic.
(7) Quinolinate <=> Nicotinate D-ribonucleotide. Nicotinate D-ribonucleotide + Diphosphate + CO2 <=> Quinolinate + 5-Phospho-alpha-D-ribose 1-diphosphate (R03348, EC 2.4.2.19). Catalysed by nicotinate-nucleotide pyrophosphorylase (carboxylating): nadC (CLM74_07765).
(8) Nicotinate D-ribonucleotide <=> Deamino-NAD+. ATP + Nicotinate D-ribonucleotide <=> Diphosphate + Deamino-NAD+ (R03005, EC 2.7.7.1, 2.7.7.18). Catalysed by nicotinate-nucleotide adenylyltransferase: CLM74_15460; HTH-type transcriptional regulator, transcriptional repressor of NAD biosynthesis genes: CLM74_01725.
(9) Deamino-NAD+ <=> NAD+. ATP + Deamino-NAD+ + L-Glutamine + H2O <=> AMP + Diphosphate + NAD+ + L-Glutamate (R00257, EC 6.3.5.1). Catalysed by NAD+ synthase (glutamine-hydrolysing): CLM74_16785.

[De novo pyrimidine biosynthesis, glutamine (+ PRPP) => UMP (module M00051, partly present)]
(1) L-Glutamine <=> Carbamoyl phosphate. 2 ATP + L-Glutamine + HCO3- + H2O <=> 2 ADP + Orthophosphate + L-Glutamate + Carbamoyl phosphate (R00575, EC 6.3.5.5). Catalysed by carbamoyl-phosphate synthase large subunit: carB (CLM74_10165); carbamoyl-phosphate synthase small subunit: CLM74_10155.
(2) Carbamoyl phosphate <=> N-Carbamoyl-L-aspartate. Carbamoyl phosphate + L-Aspartate <=> Orthophosphate + N-Carbamoyl-L-aspartate (R01397, EC 2.1.3.2). Catalysed by aspartate carbamoyltransferase catalytic subunit: pyrB (CLM74_05065).
(3) N-Carbamoyl-L-aspartate <=> (S)-Dihydroorotate. (S)-Dihydroorotate + H2O <=> N-Carbamoyl-L-aspartate (R01993, EC 3.5.2.3). Catalysed by dihydroorotase: CLM74_14505.
(4) (S)-Dihydroorotate <=> Orotate. (S)-Dihydroorotate + Quinone <=> Orotate + Hydroquinone (R01868, EC 1.3.5.2). Catalysed by dihydroorotate dehydrogenase: CLM74_09715.
(5) Orotate + 5-Phospho-alpha-D-ribose 1-diphosphate <=> Orotidine 5'-phosphate. Orotidine 5'-phosphate + Diphosphate <=> Orotate + 5-Phospho-alpha-D-ribose 1-diphosphate (R01870, EC 2.4.2.10). Catalysed by orotate phosphoribosyltransferase: CLM74_01595.
(6) Orotidine 5'-phosphate <=> UMP. Orotidine 5'-phosphate <=> UMP + CO2 (R00965, EC 4.1.1.23). Catalysed by orotidine-5'-phosphate decarboxylase: CLM74_00350.

[Ubiquinone biosynthesis, prokaryotes, chorismate (+ polyprenyl-PP) => ubiquinol (module M00117, partly present)]
(1) Chorismate <=> 4-Hydroxybenzoate. Reaction R01302. No gene is listed for this step.
(2) 4-Hydroxybenzoate + all-trans-Polyprenyl diphosphate <=> 4-Hydroxy-3-polyprenylbenzoate. all-trans-Polyprenyl diphosphate + 4-Hydroxybenzoate <=> 4-Hydroxy-3-polyprenylbenzoate + Diphosphate (R05000, EC 2.5.1.39). Catalysed by 4-hydroxybenzoate polyprenyltransferase: ubiA (CLM74_20040).
(3) 4-Hydroxy-3-polyprenylbenzoate <=> 2-Polyprenylphenol. Reaction R04985. No gene is listed for this step.
(4) 2-Polyprenylphenol <=> 2-Polyprenyl-6-hydroxyphenol. Reaction R08768. No gene is listed for this step.
(5) 2-Polyprenyl-6-hydroxyphenol <=> 2-Polyprenyl-6-methoxyphenol. 2-Polyprenyl-6-hydroxyphenol + S-Adenosyl-L-methionine <=> 2-Polyprenyl-6-methoxyphenol + S-Adenosyl-L-homocysteine (R08769, EC 2.1.1.222). Catalysed by 2-polyprenyl-6-hydroxyphenyl methylase / 3-demethylubiquinone-9 3-methyltransferase: CLM74_14525.
(6) 2-Polyprenyl-6-methoxyphenol <=> 2-Methoxy-6-all-trans-polyprenyl-1,4-benzoquinol. 2-Polyprenyl-6-methoxyphenol + Oxygen <=> 2-Methoxy-6-all-trans-polyprenyl-1,4-benzoquinol + H2O (R12658, EC 1.14.13.-). Catalysed by 2-octaprenyl-6-methoxyphenol hydroxylase: CLM74_03675.
(7) 2-Methoxy-6-all-trans-polyprenyl-1,4-benzoquinol <=> 5-Methoxy-2-methyl-3-(all-trans-polyprenyl)benzene-1,4-diol. S-Adenosyl-L-methionine + 2-Methoxy-6-all-trans-polyprenyl-1,4-benzoquinol <=> S-Adenosyl-L-homocysteine + 5-Methoxy-2-methyl-3-(all-trans-polyprenyl)benzene-1,4-diol (R09737, EC 2.1.1.201). Catalysed by demethylmenaquinone methyltransferase / 2-methoxy-6-polyprenyl-1,4-benzoquinol methylase: CLM74_18195.
(8) 5-Methoxy-2-methyl-3-(all-trans-polyprenyl)benzene-1,4-diol <=> 3-Demethylubiquinol. 5-Methoxy-2-methyl-3-(all-trans-polyprenyl)benzene-1,4-diol + Reduced acceptor + Oxygen <=> 3-Demethylubiquinol + Acceptor + H2O (R12067, EC 1.14.99.60). Catalysed by 3-demethoxyubiquinol 3-hydroxylase: CLM74_03680; 3-demethoxyubiquinol 3-hydroxylase: CLM74_19465.
(9) 3-Demethylubiquinol <=> Ubiquinol. S-Adenosyl-L-methionine + 3-Demethylubiquinol <=> S-Adenosyl-L-homocysteine + Ubiquinol (R12657, EC 2.1.1.64). Catalysed by 2-polyprenyl-6-hydroxyphenyl methylase / 3-demethylubiquinone-9 3-methyltransferase: CLM74_14525.

[Xylene degradation, xylene => methylbenzoate (module M00537, partly present)]
(1) p-Xylene <=> 4-Methylbenzyl alcohol. Reaction R05288. No gene is listed for this step.
(2) 4-Methylbenzyl alcohol <=> p-Tolualdehyde. 4-Methylbenzyl alcohol + NAD+ <=> p-Tolualdehyde + NADH + H+ (R05282, EC 1.1.1.90). Catalysed by aryl-alcohol dehydrogenase: CLM74_18330.
(3) p-Tolualdehyde <=> Toluate. p-Tolualdehyde + NADP+ + H2O <=> Toluate + NADPH + H+ (R05289, EC 1.2.1.28). Catalysed by benzaldehyde dehydrogenase (NAD): CLM74_18335.
(4) New starting compound: o-Xylene <=> 2-Methylbenzyl alcohol. Reaction R05442. No gene is listed for this step.
(5) 2-Methylbenzyl alcohol <=> 2-Methylbenzaldehyde. 2-Methylbenzyl alcohol + NAD+ <=> 2-Methylbenzaldehyde + NADH + H+ (R05348, EC 1.1.1.90). Catalysed by aryl-alcohol dehydrogenase: CLM74_18330.
(6) 2-Methylbenzaldehyde <=> o-Toluate. 2-Methylbenzaldehyde + NADP+ + H2O <=> o-Toluate + NADPH + H+ (R05663, EC 1.2.1.28). Catalysed by benzaldehyde dehydrogenase (NAD): CLM74_18335.
(7) New starting compound: m-Xylene <=> 3-Methylbenzyl alcohol. Reaction R05443. No gene is listed for this step.
(8) 3-Methylbenzyl alcohol <=> 3-Methylbenzaldehyde. 3-Methylbenzyl alcohol + NAD+ <=> 3-Methylbenzaldehyde + NADH + H+ (R05347, EC 1.1.1.90). Catalysed by aryl-alcohol dehydrogenase: CLM74_18330.
(9) 3-Methylbenzaldehyde <=> m-Methylbenzoate. 3-Methylbenzaldehyde + NADP+ + H2O <=> m-Methylbenzoate + NADPH + H+ (R05664, EC 1.2.1.28). Catalysed by benzaldehyde dehydrogenase (NAD): CLM74_18335.

[Thiamine biosynthesis, prokaryotes, AIR (+ DXP/tyrosine) => TMP/TPP (module M00127, partly present)]
(1) Sulfur-carrier protein <=> Adenylyl-[sulfur-carrier protein]. Reaction R07459. No gene is listed for this step.
(2) Adenylyl-[sulfur-carrier protein] <=> Thiocarboxy-[sulfur-carrier protein]. Reaction R07461. No gene is listed for this step.
(3) New starting compound: L-Tyrosine <=> Iminoglycine. Reaction R10246. No gene is listed for this step.
(4) 1-Deoxy-D-xylulose 5-phosphate + Iminoglycine + Thiocarboxy-[sulfur-carrier protein] <=> 2-[(2R,5Z)-2-Carboxy-4-methylthiazol-5(2H)-ylidene]ethyl phosphate. 1-Deoxy-D-xylulose 5-phosphate + Iminoglycine + Thiocarboxy-[sulfur-carrier protein] <=> 2-[(2R,5Z)-2-Carboxy-4-methylthiazol-5(2H)-ylidene]ethyl phosphate + Sulfur-carrier protein + 2 H2O (R10247, EC 2.8.1.10). Catalysed by thiazole synthase: CLM74_16890.
(5) 2-[(2R,5Z)-2-Carboxy-4-methylthiazol-5(2H)-ylidene]ethyl phosphate <=> 2-(2-Carboxy-4-methylthiazol-5-yl)ethyl phosphate. Reaction R09977. No gene is listed for this step.
(6) New starting compound: Aminoimidazole ribotide <=> 4-Amino-2-methyl-5-(phosphooxymethyl)pyrimidine. Aminoimidazole ribotide + S-Adenosyl-L-methionine <=> 4-Amino-2-methyl-5-(phosphooxymethyl)pyrimidine + 5'-Deoxyadenosine + L-Methionine + Formate + CO (R03472, EC 4.1.99.17). Catalysed by phosphomethylpyrimidine synthase: CLM74_17505.
(7) 4-Amino-2-methyl-5-(phosphooxymethyl)pyrimidine <=> 4-Amino-5-hydroxymethyl-2-methylpyrimidine diphosphate. ATP + 4-Amino-2-methyl-5-(phosphooxymethyl)pyrimidine <=> ADP + 4-Amino-5-hydroxymethyl-2-methylpyrimidine diphosphate (R04509, EC 2.7.4.7). Catalysed by hydroxymethylpyrimidine/phosphomethylpyrimidine kinase: thiD (CLM74_08505).
(8) 4-Amino-5-hydroxymethyl-2-methylpyrimidine diphosphate + 2-(2-Carboxy-4-methylthiazol-5-yl)ethyl phosphate <=> Thiamin monophosphate. 4-Amino-5-hydroxymethyl-2-methylpyrimidine diphosphate + 2-(2-Carboxy-4-methylthiazol-5-yl)ethyl phosphate <=> Thiamin monophosphate + Diphosphate + CO2 (R10712, EC 2.5.1.3). Catalysed by thiamine-phosphate pyrophosphorylase: CLM74_17330.
(9) Thiamin monophosphate <=> Thiamin diphosphate. ATP + Thiamin monophosphate <=> ADP + Thiamin diphosphate (R00617, EC 2.7.4.16). Catalysed by thiamine-monophosphate kinase: thiL (CLM74_03210).

[Pyridoxal phosphate biosynthesis, erythrose-4P => pyridoxal-P (module M00124, partly present)]
(1) D-Erythrose 4-phosphate <=> 4-Phospho-D-erythronate. Reaction R01825. No gene is listed for this step.
(2) 4-Phospho-D-erythronate <=> 2-Oxo-3-hydroxy-4-phosphobutanoate. Reaction R04210. No gene is listed for this step.
(3) 2-Oxo-3-hydroxy-4-phosphobutanoate <=> O-Phospho-4-hydroxy-L-threonine. O-Phospho-4-hydroxy-L-threonine + 2-Oxoglutarate <=> 2-Oxo-3-hydroxy-4-phosphobutanoate + L-Glutamate (R05085, EC 2.6.1.52). Catalysed by phosphoserine aminotransferase: CLM74_13520.
(4) O-Phospho-4-hydroxy-L-threonine <=> 2-Amino-3-oxo-4-phosphonooxybutyrate. O-Phospho-4-hydroxy-L-threonine + NAD+ <=> 2-Amino-3-oxo-4-phosphonooxybutyrate + NADH + H+ (R05681, EC 1.1.1.262). Catalysed by 4-hydroxythreonine-4-phosphate dehydrogenase: pdxA (CLM74_03645).
(5) 2-Amino-3-oxo-4-phosphonooxybutyrate <=> 3-Amino-2-oxopropyl phosphate. 2-Amino-3-oxo-4-phosphonooxybutyrate <=> 3-Amino-2-oxopropyl phosphate + CO2 (R07406, EC 1.1.1.262). Catalysed by 4-hydroxythreonine-4-phosphate dehydrogenase: pdxA.
(6) 3-Amino-2-oxopropyl phosphate <=> Pyridoxine phosphate. 3-Amino-2-oxopropyl phosphate + 1-Deoxy-D-xylulose 5-phosphate <=> Pyridoxine phosphate + Orthophosphate + 2 H2O (R05838, EC 2.6.99.2). Catalysed by pyridoxine 5-phosphate synthase: CLM74_00070.
